A KEGG organism pathway
Organism: Yersinia pestis Pestoides F (biovar Antiqua) (Prokaryotes > Bacteria > Enterobacteria > Yersinia)
The steps and any description are KEGG's general ones. This genome's genes are matched to them by orthology.

## Reaction sequence 1
1) Acetyl-[acyl-carrier protein] + Malonyl-[acyl-carrier protein] => Acetoacetyl-[acp]. Acetyl-[acyl-carrier protein] + Malonyl-[acyl-carrier protein] <=> Acetoacetyl-[acp] + CO2 + Acyl-carrier protein (R04355, EC 2.3.1.179, 2.3.1.41). Catalysed by 3-oxoacyl-[acyl-carrier-protein] synthase I: YPDSF_1519, YPDSF_2003; 3-oxoacyl-[acyl-carrier-protein] synthase II: YPDSF_1547, YPDSF_1846.
2) Acetoacetyl-[acp] <=> (3R)-3-Hydroxybutanoyl-[acyl-carrier protein]. (3R)-3-Hydroxybutanoyl-[acyl-carrier protein] + NADP+ <=> Acetoacetyl-[acp] + NADPH + H+ (R04533, EC 1.1.1.100). Catalysed by 3-oxoacyl-[acyl-carrier protein] reductase: YPDSF_1518, YPDSF_1848.
3) (3R)-3-Hydroxybutanoyl-[acyl-carrier protein] <=> But-2-enoyl-[acyl-carrier protein]. (3R)-3-Hydroxybutanoyl-[acyl-carrier protein] <=> But-2-enoyl-[acyl-carrier protein] + H2O (R04428, EC 4.2.1.59). Catalysed by 3-hydroxyacyl-[acyl-carrier protein] dehydratase / trans-2-decenoyl-[acyl-carrier protein] isomerase: YPDSF_1543; 3-hydroxyacyl-[acyl-carrier-protein] dehydratase: YPDSF_1520, YPDSF_1657.
4) But-2-enoyl-[acyl-carrier protein] <=> Butyryl-[acp]. Butyryl-[acp] + NAD+ <=> But-2-enoyl-[acyl-carrier protein] + NADH + H+ (R04429, EC 1.3.1.9). Catalysed by enoyl-[acyl-carrier protein] reductase / trans-2-enoyl-CoA reductase (NAD+): YPDSF_3930.
5) Butyryl-[acp] + Malonyl-[acyl-carrier protein] => 3-Oxohexanoyl-[acp]. Butyryl-[acp] + Malonyl-[acyl-carrier protein] <=> 3-Oxohexanoyl-[acp] + CO2 + Acyl-carrier protein (R04952, EC 2.3.1.179, 2.3.1.41). Catalysed by 3-oxoacyl-[acyl-carrier-protein] synthase I: YPDSF_1519, YPDSF_2003; 3-oxoacyl-[acyl-carrier-protein] synthase II: YPDSF_1547, YPDSF_1846.
6) 3-Oxohexanoyl-[acp] <=> (3R)-3-Hydroxyhexanoyl-[acyl-carrier protein]. (3R)-3-Hydroxyhexanoyl-[acyl-carrier protein] + NADP+ <=> 3-Oxohexanoyl-[acp] + NADPH + H+ (R04953, EC 1.1.1.100). Catalysed by 3-oxoacyl-[acyl-carrier protein] reductase: YPDSF_1518, YPDSF_1848.
7) (3R)-3-Hydroxyhexanoyl-[acyl-carrier protein] <=> trans-Hex-2-enoyl-[acp]. (3R)-3-Hydroxyhexanoyl-[acyl-carrier protein] <=> trans-Hex-2-enoyl-[acp] + H2O (R04954, EC 4.2.1.59). Catalysed by 3-hydroxyacyl-[acyl-carrier protein] dehydratase / trans-2-decenoyl-[acyl-carrier protein] isomerase: YPDSF_1543; 3-hydroxyacyl-[acyl-carrier-protein] dehydratase: YPDSF_1520, YPDSF_1657.
8) trans-Hex-2-enoyl-[acp] <=> Hexanoyl-[acp]. Hexanoyl-[acp] + NAD+ <=> trans-Hex-2-enoyl-[acp] + NADH + H+ (R04955, EC 1.3.1.9). Catalysed by enoyl-[acyl-carrier protein] reductase / trans-2-enoyl-CoA reductase (NAD+): YPDSF_3930.
9) Hexanoyl-[acp] + Malonyl-[acyl-carrier protein] => 3-Oxooctanoyl-[acp]. Hexanoyl-[acp] + Malonyl-[acyl-carrier protein] <=> 3-Oxooctanoyl-[acp] + CO2 + Acyl-carrier protein (R04957, EC 2.3.1.179, 2.3.1.41). Catalysed by 3-oxoacyl-[acyl-carrier-protein] synthase I: YPDSF_1519, YPDSF_2003; 3-oxoacyl-[acyl-carrier-protein] synthase II: YPDSF_1547, YPDSF_1846.
10) 3-Oxooctanoyl-[acp] <=> (3R)-3-Hydroxyoctanoyl-[acyl-carrier protein]. (3R)-3-Hydroxyoctanoyl-[acyl-carrier protein] + NADP+ <=> 3-Oxooctanoyl-[acp] + NADPH + H+ (R04536, EC 1.1.1.100). Catalysed by 3-oxoacyl-[acyl-carrier protein] reductase: YPDSF_1518, YPDSF_1848.
11) (3R)-3-Hydroxyoctanoyl-[acyl-carrier protein] <=> trans-Oct-2-enoyl-[acp]. (3R)-3-Hydroxyoctanoyl-[acyl-carrier protein] <=> trans-Oct-2-enoyl-[acp] + H2O (R04537, EC 4.2.1.59). Catalysed by 3-hydroxyacyl-[acyl-carrier protein] dehydratase / trans-2-decenoyl-[acyl-carrier protein] isomerase: YPDSF_1543; 3-hydroxyacyl-[acyl-carrier-protein] dehydratase: YPDSF_1520, YPDSF_1657.
12) trans-Oct-2-enoyl-[acp] <=> Octanoyl-[acp]. Octanoyl-[acp] + NAD+ <=> trans-Oct-2-enoyl-[acp] + NADH + H+ (R04958, EC 1.3.1.9). Catalysed by enoyl-[acyl-carrier protein] reductase / trans-2-enoyl-CoA reductase (NAD+): YPDSF_3930.
13) Octanoyl-[acp] + Malonyl-[acyl-carrier protein] => 3-Oxodecanoyl-[acp]. Octanoyl-[acp] + Malonyl-[acyl-carrier protein] <=> 3-Oxodecanoyl-[acp] + CO2 + Acyl-carrier protein (R04960, EC 2.3.1.179, 2.3.1.41). Catalysed by 3-oxoacyl-[acyl-carrier-protein] synthase I: YPDSF_1519, YPDSF_2003; 3-oxoacyl-[acyl-carrier-protein] synthase II: YPDSF_1547, YPDSF_1846.
14) 3-Oxodecanoyl-[acp] <=> (3R)-3-Hydroxydecanoyl-[acyl-carrier protein]. (3R)-3-Hydroxydecanoyl-[acyl-carrier protein] + NADP+ <=> 3-Oxodecanoyl-[acp] + NADPH (R04534, EC 1.1.1.100). Catalysed by 3-oxoacyl-[acyl-carrier protein] reductase: YPDSF_1518, YPDSF_1848.
15) (3R)-3-Hydroxydecanoyl-[acyl-carrier protein] <=> trans-Dec-2-enoyl-[acp]. (3R)-3-Hydroxydecanoyl-[acyl-carrier protein] <=> trans-Dec-2-enoyl-[acp] + H2O (R04535, EC 4.2.1.59). Catalysed by 3-hydroxyacyl-[acyl-carrier protein] dehydratase / trans-2-decenoyl-[acyl-carrier protein] isomerase: YPDSF_1543; 3-hydroxyacyl-[acyl-carrier-protein] dehydratase: YPDSF_1520, YPDSF_1657.
16) trans-Dec-2-enoyl-[acp] <=> Decanoyl-[acp]. Decanoyl-[acp] + NAD+ <=> trans-Dec-2-enoyl-[acp] + NADH + H+ (R04961, EC 1.3.1.9). Catalysed by enoyl-[acyl-carrier protein] reductase / trans-2-enoyl-CoA reductase (NAD+): YPDSF_3930.
17) Decanoyl-[acp] + Malonyl-[acyl-carrier protein] => 3-Oxododecanoyl-[acp]. Decanoyl-[acp] + Malonyl-[acyl-carrier protein] <=> 3-Oxododecanoyl-[acp] + CO2 + Acyl-carrier protein (R04963, EC 2.3.1.179, 2.3.1.41). Catalysed by 3-oxoacyl-[acyl-carrier-protein] synthase I: YPDSF_1519, YPDSF_2003; 3-oxoacyl-[acyl-carrier-protein] synthase II: YPDSF_1547, YPDSF_1846.
18) 3-Oxododecanoyl-[acp] <=> (3R)-3-Hydroxydodecanoyl-[acyl-carrier protein]. (3R)-3-Hydroxydodecanoyl-[acyl-carrier protein] + NADP+ <=> 3-Oxododecanoyl-[acp] + NADPH + H+ (R04964, EC 1.1.1.100). Catalysed by 3-oxoacyl-[acyl-carrier protein] reductase: YPDSF_1518, YPDSF_1848.
19) (3R)-3-Hydroxydodecanoyl-[acyl-carrier protein] <=> trans-Dodec-2-enoyl-[acp]. (3R)-3-Hydroxydodecanoyl-[acyl-carrier protein] <=> trans-Dodec-2-enoyl-[acp] + H2O (R04965, EC 4.2.1.59). Catalysed by 3-hydroxyacyl-[acyl-carrier protein] dehydratase / trans-2-decenoyl-[acyl-carrier protein] isomerase: YPDSF_1543; 3-hydroxyacyl-[acyl-carrier-protein] dehydratase: YPDSF_1520, YPDSF_1657.
20) trans-Dodec-2-enoyl-[acp] <=> Dodecanoyl-[acyl-carrier protein]. Dodecanoyl-[acyl-carrier protein] + NAD+ <=> trans-Dodec-2-enoyl-[acp] + NADH + H+ (R04724, EC 1.3.1.9). Catalysed by enoyl-[acyl-carrier protein] reductase / trans-2-enoyl-CoA reductase (NAD+): YPDSF_3930.
21) Dodecanoyl-[acyl-carrier protein] + Malonyl-[acyl-carrier protein] => 3-Oxotetradecanoyl-[acp]. Dodecanoyl-[acyl-carrier protein] + Malonyl-[acyl-carrier protein] <=> 3-Oxotetradecanoyl-[acp] + CO2 + Acyl-carrier protein (R04726, EC 2.3.1.179, 2.3.1.41). Catalysed by 3-oxoacyl-[acyl-carrier-protein] synthase I: YPDSF_1519, YPDSF_2003; 3-oxoacyl-[acyl-carrier-protein] synthase II: YPDSF_1547, YPDSF_1846.
22) 3-Oxotetradecanoyl-[acp] <=> (3R)-3-Hydroxytetradecanoyl-[acyl-carrier protein]. (3R)-3-Hydroxytetradecanoyl-[acyl-carrier protein] + NADP+ <=> 3-Oxotetradecanoyl-[acp] + NADPH + H+ (R04566, EC 1.1.1.100). Catalysed by 3-oxoacyl-[acyl-carrier protein] reductase: YPDSF_1518, YPDSF_1848.
23) (3R)-3-Hydroxytetradecanoyl-[acyl-carrier protein] <=> trans-Tetradec-2-enoyl-[acp]. (3R)-3-Hydroxytetradecanoyl-[acyl-carrier protein] <=> trans-Tetradec-2-enoyl-[acp] + H2O (R04568, EC 4.2.1.59). Catalysed by 3-hydroxyacyl-[acyl-carrier protein] dehydratase / trans-2-decenoyl-[acyl-carrier protein] isomerase: YPDSF_1543; 3-hydroxyacyl-[acyl-carrier-protein] dehydratase: YPDSF_1520, YPDSF_1657.
24) trans-Tetradec-2-enoyl-[acp] <=> Tetradecanoyl-[acp]. Tetradecanoyl-[acp] + NAD+ <=> trans-Tetradec-2-enoyl-[acp] + NADH + H+ (R04966, EC 1.3.1.9). Catalysed by enoyl-[acyl-carrier protein] reductase / trans-2-enoyl-CoA reductase (NAD+): YPDSF_3930.
25) Tetradecanoyl-[acp] + Malonyl-[acyl-carrier protein] => 3-Oxohexadecanoyl-[acp]. Tetradecanoyl-[acp] + Malonyl-[acyl-carrier protein] <=> 3-Oxohexadecanoyl-[acp] + CO2 + Acyl-carrier protein (R04968, EC 2.3.1.179, 2.3.1.41). Catalysed by 3-oxoacyl-[acyl-carrier-protein] synthase I: YPDSF_1519, YPDSF_2003; 3-oxoacyl-[acyl-carrier-protein] synthase II: YPDSF_1547, YPDSF_1846.
26) 3-Oxohexadecanoyl-[acp] <=> (3R)-3-Hydroxypalmitoyl-[acyl-carrier protein]. (3R)-3-Hydroxypalmitoyl-[acyl-carrier protein] + NADP+ <=> 3-Oxohexadecanoyl-[acp] + NADPH + H+ (R04543, EC 1.1.1.100). Catalysed by 3-oxoacyl-[acyl-carrier protein] reductase: YPDSF_1518, YPDSF_1848.
27) (3R)-3-Hydroxypalmitoyl-[acyl-carrier protein] <=> trans-Hexadec-2-enoyl-[acp]. (3R)-3-Hydroxypalmitoyl-[acyl-carrier protein] <=> trans-Hexadec-2-enoyl-[acp] + H2O (R04544, EC 4.2.1.59). Catalysed by 3-hydroxyacyl-[acyl-carrier protein] dehydratase / trans-2-decenoyl-[acyl-carrier protein] isomerase: YPDSF_1543; 3-hydroxyacyl-[acyl-carrier-protein] dehydratase: YPDSF_1520, YPDSF_1657.
28) trans-Hexadec-2-enoyl-[acp] <=> Hexadecanoyl-[acp]. Hexadecanoyl-[acp] + NAD+ <=> trans-Hexadec-2-enoyl-[acp] + NADH + H+ (R04969, EC 1.3.1.9). Catalysed by enoyl-[acyl-carrier protein] reductase / trans-2-enoyl-CoA reductase (NAD+): YPDSF_3930.

## Reaction sequence 2 (genes listed for only part of it)
1) Acetyl-CoA <=> Malonyl-CoA. ATP + Acetyl-CoA + HCO3- <=> ADP + Orthophosphate + Malonyl-CoA (R00742, EC 6.4.1.2). Catalysed by acetyl-CoA carboxylase, biotin carboxylase subunit: YPDSF_0265; acetyl-CoA carboxylase carboxyl transferase subunit alpha: YPDSF_1652; acetyl-CoA carboxylase carboxyl transferase subunit beta: YPDSF_1993; acetyl-CoA carboxylase biotin carboxyl carrier protein: YPDSF_0266.
2) Malonyl-CoA => Malonyl-[acyl-carrier protein]. Malonyl-CoA + Acyl-carrier protein <=> CoA + Malonyl-[acyl-carrier protein] (R01626, EC 2.3.1.39). Catalysed by [acyl-carrier-protein] S-malonyltransferase: YPDSF_1512, YPDSF_1849.
3) From the substrate of step 1: Acetyl-CoA => Acetyl-[acyl-carrier protein]. Reaction R01624. No gene is listed for this step.
4) Acetyl-[acyl-carrier protein] + Malonyl-[acyl-carrier protein] => Acetoacetyl-[acp]. Reaction R04355 (YPDSF_1519, YPDSF_2003, YPDSF_1547, YPDSF_1846), as in step 1 of reaction sequence 1.
* Alternative to steps 3-4: Acetyl-CoA + Malonyl-[acyl-carrier protein] => Acetoacetyl-[acp]. Acetyl-CoA + Malonyl-[acyl-carrier protein] <=> Acetoacetyl-[acp] + CoA + CO2 (R10707, EC 2.3.1.180). Catalysed by 3-oxoacyl-[acyl-carrier-protein] synthase III: YPDSF_1145, YPDSF_1146, YPDSF_1850.

## Further reactions
* Hexadecanoic acid => Palmitoyl-CoA. ATP + Hexadecanoic acid + CoA <=> AMP + Palmitoyl-CoA + Diphosphate (R01280, EC 6.2.1.3). Catalysed by long-chain-fatty-acid---CoA ligase: YPDSF_1047, YPDSF_3104.
* Acyl-[acyl-carrier protein] + Malonyl-[acyl-carrier protein] => 3-Oxoacyl-[acyl-carrier protein]. Acyl-[acyl-carrier protein] + Malonyl-[acyl-carrier protein] <=> 3-Oxoacyl-[acyl-carrier protein] + CO2 + Acyl-carrier protein (R02768, EC 2.3.1.179, 2.3.1.41). Catalysed by 3-oxoacyl-[acyl-carrier-protein] synthase I: YPDSF_1519, YPDSF_2003; 3-oxoacyl-[acyl-carrier-protein] synthase II: YPDSF_1547, YPDSF_1846.
* 3-Oxoacyl-[acyl-carrier protein] <=> (3R)-3-Hydroxyacyl-[acyl-carrier protein]. (3R)-3-Hydroxyacyl-[acyl-carrier protein] + NADP+ <=> 3-Oxoacyl-[acyl-carrier protein] + NADPH + H+ (R02767, EC 1.1.1.100). Catalysed by 3-oxoacyl-[acyl-carrier protein] reductase: YPDSF_1518, YPDSF_1848.
* (3R)-3-Hydroxyacyl-[acyl-carrier protein] <=> trans-2,3-Dehydroacyl-[acyl-carrier protein]. (3R)-3-Hydroxyacyl-[acyl-carrier protein] <=> trans-2,3-Dehydroacyl-[acyl-carrier protein] + H2O (R10208, EC 4.2.1.59). Catalysed by 3-hydroxyacyl-[acyl-carrier protein] dehydratase / trans-2-decenoyl-[acyl-carrier protein] isomerase: YPDSF_1543; 3-hydroxyacyl-[acyl-carrier-protein] dehydratase: YPDSF_1520, YPDSF_1657.
* trans-2,3-Dehydroacyl-[acyl-carrier protein] <=> Acyl-[acyl-carrier protein]. Acyl-[acyl-carrier protein] + NAD+ <=> trans-2,3-Dehydroacyl-[acyl-carrier protein] + NADH + H+ (R01403, EC 1.3.1.9). Catalysed by enoyl-[acyl-carrier protein] reductase / trans-2-enoyl-CoA reductase (NAD+): YPDSF_3930.
* Hexadecanoyl-[acp] + Malonyl-[acyl-carrier protein] => 3-Oxostearoyl-[acp]. Hexadecanoyl-[acp] + Malonyl-[acyl-carrier protein] <=> 3-Oxostearoyl-[acp] + Acyl-carrier protein + CO2 (R07762, EC 2.3.1.179, 2.3.1.41). Catalysed by 3-oxoacyl-[acyl-carrier-protein] synthase I: YPDSF_1519, YPDSF_2003; 3-oxoacyl-[acyl-carrier-protein] synthase II: YPDSF_1547, YPDSF_1846.
* 3-Oxostearoyl-[acp] <=> (3R)-3-Hydroxyoctadecanoyl-[acyl-carrier protein]. 3-Oxostearoyl-[acp] + NADPH + H+ <=> (3R)-3-Hydroxyoctadecanoyl-[acyl-carrier protein] + NADP+ (R07763, EC 1.1.1.100). Catalysed by 3-oxoacyl-[acyl-carrier protein] reductase: YPDSF_1518, YPDSF_1848.
* (3R)-3-Hydroxyoctadecanoyl-[acyl-carrier protein] <=> (2E)-Octadecenoyl-[acp]. (3R)-3-Hydroxyoctadecanoyl-[acyl-carrier protein] <=> (2E)-Octadecenoyl-[acp] + H2O (R07764, EC 2.3.1.-, 4.2.1.-). Catalysed by 3-hydroxyacyl-[acyl-carrier-protein] dehydratase: YPDSF_1520, YPDSF_1657.
* trans-Dec-2-enoyl-[acp] <=> cis-Dec-3-enoyl-[acp] (R07639, EC 5.3.3.14). Catalysed by 3-hydroxyacyl-[acyl-carrier protein] dehydratase / trans-2-decenoyl-[acyl-carrier protein] isomerase: YPDSF_1543.
* Long-chain fatty acid => Long-chain acyl-CoA. ATP + Long-chain fatty acid + CoA <=> AMP + Diphosphate + Long-chain acyl-CoA (R00390, EC 6.2.1.3). Catalysed by long-chain-fatty-acid---CoA ligase: YPDSF_1047, YPDSF_3104.

## Other genes on the map
* YPDSF_1847: acyl carrier protein [K02078]

Name of this pathway: Fatty acid biosynthesis - Yersinia pestis Pestoides F (biovar Antiqua)
KEGG pathway ypp00061
Class: Metabolism > Lipid metabolism

## Modules complete in this genome
* beta-Oxidation, acyl-CoA synthesis (M00086)
* Fatty acid biosynthesis, initiation (M00082)
* Fatty acid biosynthesis, elongation (M00083)
